One subsystem of Chalmers_halov2 (helloftroy/PhD-Programs), a genome-scale metabolic model of an organism or community that the file does not name: 9 reactions and 11 genes.
The model file names no subsystems; reactions are grouped by the subsystem or pathway that their identifiers have in BiGG, VMH, KEGG or MetaCyc, so a group may be only a fragment of its pathway.

- 2 S-Adenosyl-L-methionine + Uroporphyrinogen III => 2 S-Adenosyl-L-homocysteine + Dihydrosirohydrochlorin + H+ in the cytosol. Uroporphyrinogen methyltransferase, encoded by TD01GL001649 or TD01GL000883.
- H2O + Farnesyl diphosphate + Protoheme => Heme O + Diphosphate in the cytosol. Heme O synthase, encoded by TD01GL000934.
- N1-(5-Phospho-alpha-D-ribosyl)-5,6-dimethylbenzimidazole + H2O => N1-(alpha-D-ribosyl)-5,6-dimethylbenzimidazole + Phosphate in the cytosol. Alpha-ribazole 5-phosphate phosphatase, encoded by TD01GL001451.
- Adenosine-GDP-cobinamide + N1-(alpha-D-ribosyl)-5,6-dimethylbenzimidazole => Adenosylcobalamin + GMP + H+ in the cytosol. Adenosylcobalamin 5'-phosphate synthase, encoded by TD01GL001450.
- 4 Fe2+ + O2 + 4 H+ => 2 H2O + 4 Iron (Fe3+) in the periplasm. Ferroxidase, encoded by TD01GL000596.
- ATP + Cobinamide + H+ <=> Adenosyl cobinamide + Inorganic triphosphate in the cytosol. Cobinamide adenyltransferase, encoded by TD01GL001465 or TD01GL002370.
- precorrin-6B + 2 S-Adenosyl-L-methionine => 2 S-Adenosyl-L-homocysteine + CO2 + precorrin-8x + H+ in the cytosol. precorrin-6B (C5,15) methyltransferase, encoded by TD01GL001474.
- ATP + TRNA (Glu) + L-Glutamate => AMP + L-Glutamyl-tRNA(Glu) + Diphosphate in the cytosol. Glutamyl-tRNA synthetase, encoded by TD01GL001051.
- L-Glutamyl-tRNA(Glu) + NADPH + H+ => TRNA (Glu) + L-Glutamate 1-semialdehyde + NADP+ in the cytosol. Glutamyl-tRNA reductase, encoded by TD01GL001188.

Subsystem: Porphyrin and chlorophyll metabolism